fbc_iIA409_20Z (mishakula-group/Dechloromonas_agitata_GSM): Transport
Organism: an organism or community that the file does not name
29 reactions and 66 genes.
The model file names no subsystems; reactions are grouped by the subsystem or pathway that their identifiers have in BiGG, VMH, KEGG or MetaCyc, so a group may be only a fragment of its pathway.

reaction | equation | compartment | EC | gene rule | PMID
c2h6 transport from e to p | ethane [extracellular] -> ethane [periplasm] | several | - | - | -
particulate methane monooxygenase for c2h6 | ethane [periplasm] + a reduced electron acceptor [periplasm] + 2 H+ [cytosol] + oxygen [periplasm] -> ethanol [periplasm] + an oxidized electron acceptor [periplasm] + H2O [periplasm] | several | - | MEALZ_0514 and MEALZ_0515 and MEALZ_0516 | -
ethanol dehydrogenase | ethanol [periplasm] + an oxidized electron acceptor [periplasm] -> acetaldehyde [periplasm] + a reduced electron acceptor [periplasm] + 2 H+ [cytosol] | several | - | MEALZ_1375 | -
acald  transport from p to c | acetaldehyde [periplasm] -> acetaldehyde [cytosol] | several | - | - | -
aldehyde dehydrogenase | acetaldehyde [cytosol] + H2O [periplasm] + NAD+ [cytosol] -> acetate [cytosol] + 2 H+ [cytosol] + NADH [cytosol] | several | - | MEALZ_1576 | -
particulate methane monooxygenase | methane [periplasm] + a reduced electron acceptor [periplasm] + 2 H+ [cytosol] + oxygen [periplasm] -> an oxidized electron acceptor [periplasm] + H2O [periplasm] + methanol [periplasm] | several | - | MEALZ_0514 and MEALZ_0515 and MEALZ_0516 | -
methanol dehydrogenase (cytochrome cL-mxaF) | cytochrome cL [periplasm] + methanol [periplasm] -> Reduced cytochrome cL [periplasm] + formaldehyde [periplasm] + 2 H+ [cytosol] | several | - | MEALZ_3445 and MEALZ_3446 and MEALZ_3447 and MEALZ_3448 | -
fald transport from p to c | formaldehyde [periplasm] -> formaldehyde [cytosol] | several | - | - | -
methanol dehydrogenase (xoxF) | cytochrome cL [periplasm] + formaldehyde [periplasm] -> Reduced cytochrome cL [periplasm] + for [periplasm] + 2 H+ [cytosol] | several | - | MEALZ_3497 | -
for transport from p to c | for [periplasm] -> formate [cytosol] | several | - | - | -
Ethanol transport | ethanol [periplasm] -> ethanol [extracellular] | several | - | - | -
ch4 transport from e to p | methane [extracellular] -> methane [periplasm] | several | - | - | -
ubiquinol to ubiquinol oxidase | 2 H+ [cytosol] + 0.5 oxygen [periplasm] + ubiquinol [periplasm] + ubuiqinol oxidase [periplasm] -> 0.4 proton motive force entity [periplasm] + H2O [cytosol] + ubiquinone [periplasm] + Reduced ubuiqinol oxidase [periplasm] | several | - | MEALZ_0274 and MEALZ_0275 | -
proton motive force | proton motive force entity [periplasm] + 3 ADP [cytosol] + 3 phosphate [cytosol] -> 3 ATP [cytosol] + H2O [cytosol] | several | - | (MEALZ_0328 and MEALZ_0329 and MEALZ_0330 and MEALZ_0331 and MEALZ_0332 and MEALZ_0335 and MEALZ_0336) or MEALZ_0910 or (MEALZ_1651 and MEALZ_1652 and MEALZ_1653 and MEALZ_1654 and MEALZ_1655 and MEALZ_1657) or (MEALZ_3735 and MEALZ_3737 and MEALZ_3739 and MEALZ_3740 and MEALZ_3742 and MEALZ_3743) | -
ca2 transport from e to c | ATP [cytosol] + Ca+2 [extracellular] + H2O [cytosol] -> ADP [cytosol] + Ca+2 [cytosol] + H+ [cytosol] + phosphate [cytosol] | several | - | MEALZ_2422 or MEALZ_2573 | -
cu2 transport from e to c | ATP [cytosol] + copper [extracellular] + H2O [cytosol] -> ADP [cytosol] + copper [cytosol] + H+ [cytosol] + phosphate [cytosol] | several | - | MEALZ_3945 | -
fe2 transport from e to c | ATP [cytosol] + Fe2+ [extracellular] + H2O [cytosol] -> ADP [cytosol] + Fe2+ [cytosol] + H+ [cytosol] + phosphate [cytosol] | several | - | MEALZ_2422 | -
h2o transport from c to p | H2O [cytosol] <-> H2O [periplasm] | several | - | - | -
h2o transport from p to e | H2O [periplasm] <-> H2O [extracellular] | several | - | - | -
meoh transport from e to p | methanol [extracellular] -> methanol [periplasm] | several | - | - | -
mg2 transport from e to c | ATP [cytosol] + H2O [cytosol] + Mg2+ [extracellular] -> ADP [cytosol] + H+ [cytosol] + Mg2+ [cytosol] + phosphate [cytosol] | several | - | MEALZ_2422 | -
nadh-ubiquinone reductase | H+ [cytosol] + NADH [cytosol] + ubiquinone [periplasm] -> 0.4 proton motive force entity [periplasm] + NAD+ [cytosol] + ubiquinol [periplasm] | several | - | MEALZ_0375 or MEALZ_1287 or (MEALZ_1306 and MEALZ_3726) or (MEALZ_2228 and MEALZ_2234) | -
no3 transport from e to c | ATP [cytosol] + H2O [cytosol] + nitrate [extracellular] -> ADP [cytosol] + H+ [cytosol] + nitrate [cytosol] + phosphate [cytosol] | several | - | MEALZ_1135 or MEALZ_2284 | -
o2 transport from e to c | oxygen [extracellular] <-> oxygen [cytosol] | several | - | - | -
o2 transport from e to p | oxygen [extracellular] -> oxygen [periplasm] | several | - | - | -
phosphate abc transporter | ATP [cytosol] + H2O [cytosol] + phosphate [extracellular] -> ADP [cytosol] + H+ [cytosol] + 2 phosphate [cytosol] | several | - | MEALZ_1341 or MEALZ_1864 | -
cytochrome-c oxidase | Reduced cytochrome oxidase [periplasm] + 2 H+ [cytosol] + 0.5 oxygen [cytosol] -> cytochrome oxidase [periplasm] + H2O [cytosol] | several | - | (MEALZ_1292 and MEALZ_1293 and MEALZ_1294 and MEALZ_1295) or (MEALZ_2312 and MEALZ_2315 and MEALZ_2316) or (MEALZ_1168 and MEALZ_1169 and MEALZ_1170 and MEALZ_1171 and MEALZ_1172 and MEALZ_1173) | -
sulfate transport via abc system | ATP [cytosol] + H2O [cytosol] + sulfate [extracellular] -> ADP [cytosol] + H+ [cytosol] + phosphate [cytosol] + sulfate [cytosol] | several | 3.6.3.25 | (MEALZ_0251 and MEALZ_0252 and MEALZ_0253) or (MEALZ_1966 and MEALZ_1967 and MEALZ_1968) or MEALZ_1329 or MEALZ_3256 | -
Lactate transport | lactate [cytosol] + H+ [cytosol] -> lactate [extracellular] + H+ [extracellular] | several | - | - | -

Genes: MEALZ_1576, MEALZ_0274, MEALZ_0275, MEALZ_2422, MEALZ_2573, MEALZ_3945, MEALZ_1375, MEALZ_3445, MEALZ_3446, MEALZ_3447, MEALZ_3448, MEALZ_3497, MEALZ_0375, MEALZ_1287, MEALZ_1306, MEALZ_3726, MEALZ_2228, MEALZ_2234, MEALZ_1135, MEALZ_2284, MEALZ_0328, MEALZ_0329, MEALZ_0330, MEALZ_0331, MEALZ_0332, MEALZ_0335, MEALZ_0336, MEALZ_0910, MEALZ_1651, MEALZ_1652, MEALZ_1653, MEALZ_1654, MEALZ_1655, MEALZ_1657, MEALZ_3735, MEALZ_3737, MEALZ_3739, MEALZ_3740, MEALZ_3742, MEALZ_3743, MEALZ_1341, MEALZ_1864, MEALZ_1292, MEALZ_1293, MEALZ_1294, MEALZ_1295, MEALZ_2312, MEALZ_2315, MEALZ_2316, MEALZ_1168, MEALZ_1169, MEALZ_1170, MEALZ_1171, MEALZ_1172, MEALZ_1173, MEALZ_0251, MEALZ_0252, MEALZ_0253, MEALZ_1966, MEALZ_1967, MEALZ_1968, MEALZ_1329, MEALZ_3256, MEALZ_0514, MEALZ_0515, MEALZ_0516